One subsystem of AGORA2 Campylobacter coli BIGS0003, a genome-scale metabolic model of Campylobacter coli BIGS0003, version 2.01: 9 reactions and 9 genes.

- D-Fructose 1-phosphate <=> Dihydroxyacetone phosphate + D-Glyceraldehyde in the cytosol. D-Fructose 1-Phosphate D-Glyceraldehyde-3-Phosphate-Lyase (EC 4.1.2.13), encoded by IC04_RS0103365.
- L-Fuculose 1-phosphate <=> Dihydroxyacetone phosphate + (S)-lactaldehyde in the cytosol. L-fuculose 1-phosphate aldolase (EC 4.1.2.17), no gene assigned.
- L-fucose <=> L-fuculose in the cytosol. L-fucose isomerase (EC 5.3.1.25), no gene assigned.
- ATP + L-fuculose => ADP + L-Fuculose 1-phosphate + H+ in the cytosol. L-fuculokinase (EC 2.7.1.51), no gene assigned.
- GDP-alpha-D-mannose(2-) => GDP-4-dehydro-6-deoxy-alpha-D-mannose(2-) + H2O in the cytosol. GDP-D-Mannose Dehydratase (EC 4.2.1.47), encoded by IC04_RS0106930 or WP_038855586.1.
- GDP-4-dehydro-6-deoxy-alpha-D-mannose(2-) + H+ + NADPH => GDP-L-fucose(2-) + NADP+ in the cytosol. GDP-L-Fucose Synthase (EC 1.1.1.271), encoded by IC04_RS0106925.
- D-Mannose 1-phosphate <=> D-Mannose 6-phosphate in the cytosol. Phosphomannomutase (EC 5.4.2.8), encoded by IC04_RS0104065.
- H2O + NAD+ + Salicylaldehyde <=> 2 H+ + NADH + Salicylic acid, o-Hydroxybenzoic acid in the cytosol. salicylaldehyde:NAD+ oxidoreductase, encoded by WP_038832141.1 or IC04_RS0106500.
- D-glucose <=> D-Fructose in the cytosol. xylose isomerase (EC 5.3.1.5), encoded by IC04_RS0107965 or WP_038855768.1.

Genes: IC04_RS0103365, IC04_RS0106925, IC04_RS0106930, WP_038855586.1, IC04_RS0104065, WP_038832141.1, IC04_RS0106500, IC04_RS0107965, WP_038855768.1

Subsystem: Fructose and mannose metabolism